Pathway: Biosynthesis of cofactors - Methylocapsa polymorpha (part 1 of 2)
KEGG pathway mpol01240
Organism: Methylocapsa polymorpha (Prokaryotes > Bacteria > Alphaproteobacteria > Methylocapsa)
Derived from the reference map by orthology, which does not show that the pathway is active here.
Class: Pathway map

Pyrimidine ribonucleotide biosynthesis, UMP => UDP/UTP,CDP/CTP (module M00052, complete in this genome):
1) UMP <=> UDP. ATP + UMP <=> ADP + UDP (R00158, EC 2.7.4.22). Catalysed by uridylate kinase: pyrH (RZS28_05680).
2) UDP <=> UTP. ATP + UDP <=> ADP + UTP (R00156, EC 2.7.4.6). Catalysed by nucleoside-diphosphate kinase: ndk (RZS28_13050).
3) UTP => CTP. ATP + UTP + Ammonia <=> ADP + Orthophosphate + CTP (R00571, EC 6.3.4.2). Catalysed by CTP synthase: RZS28_16830. Alternatively: ATP + UTP + L-Glutamine + H2O <=> ADP + Orthophosphate + CTP + L-Glutamate (R00573, EC 6.3.4.2). Catalysed by CTP synthase: RZS28_16830.
4) CTP <=> CDP. ATP + CDP <=> ADP + CTP (R00570, EC 2.7.4.6). Catalysed by nucleoside-diphosphate kinase: ndk.

NAD biosynthesis, aspartate => quinolinate => NAD (module M00115, complete in this genome):
1) L-Aspartate => Iminoaspartate. L-Aspartate + Oxygen <=> Iminoaspartate + Hydrogen peroxide (R00481, EC 1.4.3.16). Catalysed by L-aspartate oxidase: RZS28_00305.
2) Iminoaspartate => Quinolinate. Quinolinate + 2 H2O + Orthophosphate <=> Iminoaspartate + Glycerone phosphate (R04292, EC 2.5.1.72). Catalysed by quinolinate synthase: nadA (RZS28_00310).
3) Quinolinate => Nicotinate D-ribonucleotide. Nicotinate D-ribonucleotide + Diphosphate + CO2 <=> Quinolinate + 5-Phospho-alpha-D-ribose 1-diphosphate (R03348, EC 2.4.2.19). Catalysed by nicotinate-nucleotide pyrophosphorylase (carboxylating): nadC (RZS28_00300).
4) Nicotinate D-ribonucleotide => Deamino-NAD+. ATP + Nicotinate D-ribonucleotide <=> Diphosphate + Deamino-NAD+ (R03005, EC 2.7.7.18). Catalysed by nicotinate-nucleotide adenylyltransferase: RZS28_11095.
5) Deamino-NAD+ => NAD+. ATP + Deamino-NAD+ + Ammonia <=> AMP + Diphosphate + NAD+ (R00189, EC 6.3.1.5). Catalysed by NAD+ synthase: RZS28_15220.

Coenzyme A biosynthesis, pantothenate => CoA (module M00120, complete in this genome):
1) Pantothenate => D-4'-Phosphopantothenate. ATP + Pantothenate <=> ADP + D-4'-Phosphopantothenate (R03018, EC 2.7.1.33). Catalysed by type I pantothenate kinase: coaA (RZS28_08945).
2) D-4'-Phosphopantothenate => (R)-4'-Phosphopantothenoyl-L-cysteine. CTP + D-4'-Phosphopantothenate + L-Cysteine <=> CMP + Diphosphate + (R)-4'-Phosphopantothenoyl-L-cysteine (R04231, EC 6.3.2.5). Catalysed by phosphopantothenoylcysteine decarboxylase / phosphopantothenate---cysteine ligase: coaBC (RZS28_11665).
3) (R)-4'-Phosphopantothenoyl-L-cysteine => Pantetheine 4'-phosphate. (R)-4'-Phosphopantothenoyl-L-cysteine <=> Pantetheine 4'-phosphate + CO2 (R03269, EC 4.1.1.36). Catalysed by phosphopantothenoylcysteine decarboxylase / phosphopantothenate---cysteine ligase: coaBC.
4) Pantetheine 4'-phosphate => Dephospho-CoA. ATP + Pantetheine 4'-phosphate <=> Diphosphate + Dephospho-CoA (R03035, EC 2.7.7.3). Catalysed by pantetheine-phosphate adenylyltransferase: coaD (RZS28_13305).
5) Dephospho-CoA => CoA. ATP + Dephospho-CoA <=> ADP + CoA (R00130, EC 2.7.1.24). Catalysed by dephospho-CoA kinase: coaE (RZS28_07665).

Biotin biosynthesis, pimeloyl-ACP/CoA => biotin (module M00123, complete in this genome):
1) Pimeloyl-[acyl-carrier protein] => 8-Amino-7-oxononanoate. Pimeloyl-[acyl-carrier protein] + L-Alanine <=> 8-Amino-7-oxononanoate + Acyl-carrier protein + CO2 (R10124, EC 2.3.1.47). Catalysed by 8-amino-7-oxononanoate synthase: bioF (RZS28_14380).
2) New starting compound: Pimeloyl-CoA => 8-Amino-7-oxononanoate. Pimeloyl-CoA + L-Alanine <=> 8-Amino-7-oxononanoate + CoA + CO2 (R03210, EC 2.3.1.47). Catalysed by 8-amino-7-oxononanoate synthase: bioF.
3) 8-Amino-7-oxononanoate => 7,8-Diaminononanoate. S-Adenosyl-L-methionine + 8-Amino-7-oxononanoate <=> S-Adenosyl-4-methylthio-2-oxobutanoate + 7,8-Diaminononanoate (R03231, EC 2.6.1.62). Catalysed by adenosylmethionine---8-amino-7-oxononanoate aminotransferase: RZS28_14385.
4) 7,8-Diaminononanoate => Dethiobiotin. ATP + 7,8-Diaminononanoate + CO2 <=> ADP + Orthophosphate + Dethiobiotin (R03182, EC 6.3.3.3). Catalysed by dethiobiotin synthetase: bioD (RZS28_14375).
5) Dethiobiotin => Biotin. Dethiobiotin + Sulfur donor + 2 S-Adenosyl-L-methionine + 2 e- + 2 H+ <=> Biotin + 2 L-Methionine + 2 5'-Deoxyadenosine (R01078, EC 2.8.1.6). Catalysed by biotin synthase: bioB (RZS28_15325).

Molybdenum cofactor biosynthesis, GTP => molybdenum cofactor (module M00880, complete in this genome):
1) GTP => (8S)-3',8-Cyclo-7,8-dihydroguanosine 5'-triphosphate. GTP + S-Adenosyl-L-methionine + Reduced acceptor <=> (8S)-3',8-Cyclo-7,8-dihydroguanosine 5'-triphosphate + 5'-Deoxyadenosine + L-Methionine + Acceptor (R09394, EC 4.1.99.22). Catalysed by GTP 3',8-cyclase: moaA (RZS28_01380).
2) (8S)-3',8-Cyclo-7,8-dihydroguanosine 5'-triphosphate => Precursor Z. (8S)-3',8-Cyclo-7,8-dihydroguanosine 5'-triphosphate + H2O <=> Precursor Z + Diphosphate (R11372, EC 4.6.1.17). Catalysed by cyclic pyranopterin monophosphate synthase: moaC (RZS28_16895).
3) Precursor Z => Molybdopterin. Precursor Z + 2 Thiocarboxy-[sulfur-carrier protein] <=> Molybdopterin + 2 Sulfur-carrier protein (R09395, EC 2.8.1.12). Catalysed by molybdopterin synthase catalytic subunit: RZS28_11755.
4) Molybdopterin => Adenylated molybdopterin. ATP + Molybdopterin <=> Diphosphate + Adenylated molybdopterin (R09726, EC 2.7.7.75). Catalysed by molybdopterin adenylyltransferase: mog (RZS28_02905).
5) Adenylated molybdopterin => Molybdoenzyme molybdenum cofactor. Adenylated molybdopterin + Molybdate <=> Molybdoenzyme molybdenum cofactor + AMP + H2O (R09735, EC 2.10.1.1). Catalysed by molybdopterin molybdotransferase: RZS28_15115, RZS28_15125, RZS28_16900.

Adenine ribonucleotide biosynthesis, IMP => ADP,ATP (module M00049, complete in this genome):
1) IMP => N6-(1,2-Dicarboxyethyl)-AMP. GTP + IMP + L-Aspartate <=> GDP + Orthophosphate + N6-(1,2-Dicarboxyethyl)-AMP (R01135, EC 6.3.4.4). Catalysed by adenylosuccinate synthase: RZS28_14925.
2) N6-(1,2-Dicarboxyethyl)-AMP => AMP. N6-(1,2-Dicarboxyethyl)-AMP <=> Fumarate + AMP (R01083, EC 4.3.2.2). Catalysed by adenylosuccinate lyase: purB (RZS28_01570).
3) AMP => ADP. ATP + AMP <=> 2 ADP (R00127, EC 2.7.4.3). Catalysed by adenylate kinase: RZS28_16550.
4) ADP => ATP. ATP + NDP <=> ADP + Nucleoside triphosphate (R00331, EC 2.7.4.6). Catalysed by nucleoside-diphosphate kinase: ndk.

C1-unit interconversion, prokaryotes (module M00140, complete in this genome):
1) Tetrahydrofolate => 5,10-Methylenetetrahydrofolate. 5,10-Methylenetetrahydrofolate + Glycine + H2O <=> Tetrahydrofolate + L-Serine (R00945, EC 2.1.2.1). Catalysed by glycine hydroxymethyltransferase: glyA (RZS28_14470).
2) 5,10-Methylenetetrahydrofolate <=> 5,10-Methenyltetrahydrofolate. 5,10-Methylenetetrahydrofolate + NADP+ <=> 5,10-Methenyltetrahydrofolate + NADPH (R01220, EC 1.5.1.5). Catalysed by methylenetetrahydrofolate/methylenetetrahydromethanopterin dehydrogenase (NADP+): RZS28_14310.
3) 5,10-Methenyltetrahydrofolate <=> 10-Formyltetrahydrofolate. 5,10-Methenyltetrahydrofolate + H2O <=> 10-Formyltetrahydrofolate + H+ (R01655, EC 3.5.4.9). Catalysed by methenyltetrahydrofolate cyclohydrolase: RZS28_14315.
4) 10-Formyltetrahydrofolate => Tetrahydrofolate. Tetrahydrofolate + Formate + ATP <=> ADP + Orthophosphate + 10-Formyltetrahydrofolate (R00943, EC 6.3.4.3). Catalysed by formate--tetrahydrofolate ligase: RZS28_09830.

Lipoic acid biosynthesis, plants and bacteria, octanoyl-ACP => dihydrolipoyl-E2/H (module M00881, complete in this genome):
1) Octanoyl-[acp] => [Lipoyl-carrier protein E2]-N6-octanoyl-L-lysine. Octanoyl-[acp] + Lipoyl-carrier protein E2 <=> [Lipoyl-carrier protein E2]-N6-octanoyl-L-lysine + Acyl-carrier protein (R12427, EC 2.3.1.181). Catalysed by lipoyl(octanoyl) transferase: lipB (RZS28_18015).
2) [Lipoyl-carrier protein E2]-N6-octanoyl-L-lysine => Enzyme N6-(dihydrolipoyl)lysine. [Lipoyl-carrier protein E2]-N6-octanoyl-L-lysine + [Fe-S] cluster scaffold protein carrying a [4Fe-4S]2+ cluster + 2 S-Adenosyl-L-methionine + 2 Reduced [2Fe-2S] ferredoxin + 8 H+ <=> Enzyme N6-(dihydrolipoyl)lysine + [Fe-S] cluster scaffold protein + 2 Hydrogen sulfide + 4 Fe2+ + 2 L-Methionine + 2 5'-Deoxyadenosine + 2 Oxidized [2Fe-2S] ferredoxin (R12423, EC 2.8.1.8). Catalysed by lipoyl synthase: lipA (RZS28_16755).
3) From the substrate of step 1: Octanoyl-[acp] => [Glycine cleavage system H]-N6-octanoyl-L-lysine. Octanoyl-[acp] + Glycine cleavage system H <=> [Glycine cleavage system H]-N6-octanoyl-L-lysine + Acyl-carrier protein (R12428, EC 2.3.1.181). Catalysed by lipoyl(octanoyl) transferase: lipB.
4) [Glycine cleavage system H]-N6-octanoyl-L-lysine => Dihydrolipoylprotein. [Glycine cleavage system H]-N6-octanoyl-L-lysine + [Fe-S] cluster scaffold protein carrying a [4Fe-4S]2+ cluster + 2 S-Adenosyl-L-methionine + 2 Reduced [2Fe-2S] ferredoxin + 8 H+ <=> Dihydrolipoylprotein + [Fe-S] cluster scaffold protein + 2 Hydrogen sulfide + 4 Fe2+ + 2 L-Methionine + 2 5'-Deoxyadenosine + 2 Oxidized [2Fe-2S] ferredoxin (R12424, EC 2.8.1.8). Catalysed by lipoyl synthase: lipA.

Glutathione biosynthesis, glutamate => glutathione (module M00118, complete in this genome):
1) L-Glutamate => gamma-L-Glutamyl-L-cysteine. ATP + L-Glutamate + L-Cysteine <=> ADP + Orthophosphate + gamma-L-Glutamyl-L-cysteine (R00894, EC 6.3.2.2). Catalysed by glutamate---cysteine ligase: RZS28_09530.
2) gamma-L-Glutamyl-L-cysteine => Glutathione. ATP + gamma-L-Glutamyl-L-cysteine + Glycine <=> ADP + Orthophosphate + Glutathione (R00497, EC 6.3.2.3). Catalysed by glutathione synthase: gshB (RZS28_04640).

Cobalamin biosynthesis, anaerobic, uroporphyrinogen III => sirohydrochlorin => cobyrinate a,c-diamide (module M00924, partly present):
1) Uroporphyrinogen III => Precorrin 2. 2 S-Adenosyl-L-methionine + Uroporphyrinogen III <=> 2 S-Adenosyl-L-homocysteine + Precorrin 2 (R03194, EC 2.1.1.107). Catalysed by uroporphyrin-III C-methyltransferase / precorrin-2 dehydrogenase / sirohydrochlorin ferrochelatase: cysG (RZS28_05975).
2) Precorrin 2 => Sirohydrochlorin. Precorrin 2 + NAD+ <=> Sirohydrochlorin + NADH + H+ (R03947, EC 1.3.1.76). Catalysed by uroporphyrin-III C-methyltransferase / precorrin-2 dehydrogenase / sirohydrochlorin ferrochelatase: cysG.
3) Sirohydrochlorin => Cobalt-sirohydrochlorin. Reaction R05807. No gene is listed for this step.
4) Cobalt-sirohydrochlorin => Cobalt-factor III. Cobalt-sirohydrochlorin + S-Adenosyl-L-methionine <=> Cobalt-factor III + S-Adenosyl-L-homocysteine (R05808, EC 2.1.1.151). Catalysed by precorrin-2/cobalt-factor-2 C20-methyltransferase: RZS28_06955.
5) Cobalt-factor III => Cobalt-precorrin 4. S-Adenosyl-L-methionine + Cobalt-factor III + Reduced acceptor <=> S-Adenosyl-L-homocysteine + Cobalt-precorrin 4 + Acceptor (R11580, EC 2.1.1.272). Catalysed by precorrin-3B C17-methyltransferase / cobalt-factor III methyltransferase: cobJ (RZS28_06960).
6) Cobalt-precorrin 4 => Cobalt-precorrin 5A. Cobalt-precorrin 4 + S-Adenosyl-L-methionine <=> Cobalt-precorrin 5A + S-Adenosyl-L-homocysteine (R05810, EC 2.1.1.271). Catalysed by precorrin-4/cobalt-precorrin-4 C11-methyltransferase: cobM (RZS28_06980).
7) Cobalt-precorrin 5A => Cobalt-precorrin 5B. Cobalt-precorrin 5A + H2O <=> Cobalt-precorrin 5B + Acetaldehyde (R07772, EC 3.7.1.12). Catalysed by cobalt-precorrin 5A hydrolase: RZS28_06975.
8) Cobalt-precorrin 5B => Cobalt-precorrin 6. Cobalt-precorrin 5B + S-Adenosyl-L-methionine <=> Cobalt-precorrin 6 + S-Adenosyl-L-homocysteine (R07773, EC 2.1.1.195). Catalysed by cobalt-precorrin-5B (C1)-methyltransferase: RZS28_07475.
9) Cobalt-precorrin 6 => Cobalt-dihydro-precorrin 6. Cobalt-precorrin 6 + NADH + H+ <=> Cobalt-dihydro-precorrin 6 + NAD+ (R05812, EC 1.3.1.106). Catalysed by precorrin-6A/cobalt-precorrin-6A reductase: RZS28_06965.
10) Cobalt-dihydro-precorrin 6 => Cobalt-precorrin 7. Cobalt-dihydro-precorrin 6 + S-Adenosyl-L-methionine <=> Cobalt-precorrin 7 + S-Adenosyl-L-homocysteine + CO2 (R07774, EC 2.1.1.196). Catalysed by precorrin-6B C5,15-methyltransferase / cobalt-precorrin-6B C5,C15-methyltransferase: cbiE (RZS28_06970).
11) Cobalt-precorrin 7 => Cobalt-precorrin 8. Cobalt-precorrin 7 + S-Adenosyl-L-methionine <=> Cobalt-precorrin 8 + S-Adenosyl-L-homocysteine (R07775, EC 2.1.1.289). Catalysed by precorrin-6B C5,15-methyltransferase / cobalt-precorrin-6B C5,C15-methyltransferase: cbiE.
12) Cobalt-precorrin 8 <=> Cobyrinate (R05814, EC 5.4.99.60). Catalysed by precorrin-8X/cobalt-precorrin-8 methylmutase: RZS28_06950.
13) Cobyrinate => Cob(II)yrinate a,c diamide. Cobyrinate + 2 L-Glutamine + 2 ATP + 2 H2O <=> Cob(II)yrinate a,c diamide + 2 L-Glutamate + 2 ADP + 2 Orthophosphate (R05815, EC 6.3.5.11). Catalysed by cobyrinic acid a,c-diamide synthase: RZS28_07480.

Cobalamin biosynthesis, aerobic, uroporphyrinogen III => precorrin 2 => cobyrinate a,c-diamide (module M00925, partly present):
1) Uroporphyrinogen III => Precorrin 2. Reaction R03194 (cysG), as in step 1 of module M00924.
2) Precorrin 2 => Precorrin 3A. S-Adenosyl-L-methionine + Precorrin 2 <=> S-Adenosyl-L-homocysteine + Precorrin 3A + H+ (R03948, EC 2.1.1.130). Catalysed by precorrin-2/cobalt-factor-2 C20-methyltransferase: RZS28_06955.
3) Precorrin 3A => Precorrin 3B. Precorrin 3A + Oxygen + NADH + H+ <=> Precorrin 3B + NAD+ + H2O (R05217, EC 1.14.13.83). Catalysed by precorrin-3B synthase: cobG (RZS28_06945).
4) Precorrin 3B => Precorrin 4. S-Adenosyl-L-methionine + Precorrin 3B <=> S-Adenosyl-L-homocysteine + Precorrin 4 (R05180, EC 2.1.1.131). Catalysed by precorrin-3B C17-methyltransferase / cobalt-factor III methyltransferase: cobJ.
5) Precorrin 4 => Precorrin 5. S-Adenosyl-L-methionine + Precorrin 4 <=> S-Adenosyl-L-homocysteine + Precorrin 5 (R05181, EC 2.1.1.133). Catalysed by precorrin-4/cobalt-precorrin-4 C11-methyltransferase: cobM.
6) Precorrin 5 => Precorrin 6X. Reaction R05219. No gene is listed for this step.
7) Precorrin 6X => Precorrin 6Y. Precorrin 6Y + NADP+ <=> Precorrin 6X + NADPH + H+ (R05150, EC 1.3.1.54). Catalysed by precorrin-6A/cobalt-precorrin-6A reductase: RZS28_06965.
8) Precorrin 6Y => Precorrin 8X. 2 S-Adenosyl-L-methionine + Precorrin 6Y <=> 2 S-Adenosyl-L-homocysteine + Precorrin 8X + CO2 (R05149, EC 2.1.1.132). Catalysed by precorrin-6B C5,15-methyltransferase / cobalt-precorrin-6B C5,C15-methyltransferase: cbiE.
9) Precorrin 8X <=> Hydrogenobyrinate (R05177, EC 5.4.99.61). Catalysed by precorrin-8X/cobalt-precorrin-8 methylmutase: RZS28_06950.
10) Hydrogenobyrinate => Hydrogenobyrinate a,c diamide. Hydrogenobyrinate + 2 L-Glutamine + 2 ATP + 2 H2O <=> Hydrogenobyrinate a,c diamide + 2 Orthophosphate + 2 L-Glutamate + 2 ADP (R05224, EC 6.3.5.9). Catalysed by cobyrinic acid a,c-diamide synthase: RZS28_07480.
11) Hydrogenobyrinate a,c diamide => Cob(II)yrinate a,c diamide. Hydrogenobyrinate a,c diamide + Cobalt ion + ATP + H2O <=> Cob(II)yrinate a,c diamide + Orthophosphate + ADP + H+ (R05227, EC 6.6.1.2). Catalysed by cobaltochelatase CobN: cobN (RZS28_06940); cobaltochelatase CobS: cobS (RZS28_00150); cobaltochelatase CobT: cobT (RZS28_00145).

Heme biosynthesis, plants and bacteria, glutamate => heme (module M00121, partly present):
1) L-Glutamate => L-Glutamyl-tRNA(Glu). tRNA(Glu) + L-Glutamate + ATP <=> L-Glutamyl-tRNA(Glu) + Diphosphate + AMP (R05578, EC 6.1.1.17). Catalysed by glutamyl-tRNA synthetase: gltX (RZS28_05460), RZS28_15235.
2) L-Glutamyl-tRNA(Glu) => (S)-4-Amino-5-oxopentanoate. Reaction R04109. No gene is listed for this step.
3) (S)-4-Amino-5-oxopentanoate => 5-Aminolevulinate. 5-Aminolevulinate <=> (S)-4-Amino-5-oxopentanoate (R02272, EC 5.4.3.8). Catalysed by glutamate-1-semialdehyde 2,1-aminomutase: RZS28_17110.
4) 5-Aminolevulinate => Porphobilinogen. 2 5-Aminolevulinate <=> Porphobilinogen + 2 H2O (R00036, EC 4.2.1.24). Catalysed by porphobilinogen synthase: hemB (RZS28_17640).
5) Porphobilinogen => Hydroxymethylbilane. 4 Porphobilinogen + H2O <=> Hydroxymethylbilane + 4 Ammonia (R00084, EC 2.5.1.61). Catalysed by hydroxymethylbilane synthase: hemC (RZS28_12435).
6) Hydroxymethylbilane => Uroporphyrinogen III. Hydroxymethylbilane <=> Uroporphyrinogen III + H2O (R03165, EC 4.2.1.75). Catalysed by uroporphyrinogen-III synthase: RZS28_12440.
7) Uroporphyrinogen III => Coproporphyrinogen III. Uroporphyrinogen III <=> Coproporphyrinogen III + 4 CO2 (R03197, EC 4.1.1.37). Catalysed by uroporphyrinogen decarboxylase: hemE (RZS28_07640).
8) Coproporphyrinogen III => Protoporphyrinogen IX. Coproporphyrinogen III + Oxygen <=> Protoporphyrinogen IX + 2 CO2 + 2 H2O (R03220, EC 1.3.3.3). Catalysed by coproporphyrinogen III oxidase: hemF (RZS28_13440).
9) Protoporphyrinogen IX => Protoporphyrin. Protoporphyrinogen IX + 3 Acceptor <=> Protoporphyrin + 3 Reduced acceptor (R12605, EC 1.3.99.-). Catalysed by protoporphyrinogen IX oxidase: hemJ (RZS28_07635).
10) Protoporphyrin => Heme. Protoporphyrin + Fe2+ <=> Heme + 2 H+ (R00310, EC 4.98.1.1). Catalysed by protoporphyrin/coproporphyrin ferrochelatase: hemH (RZS28_06515).

Cobalamin biosynthesis, cobyrinate a,c-diamide => cobalamin (module M00122, partly present):
1) Cob(II)yrinate a,c diamide => Adenosyl cobyrinate a,c diamide. 2 ATP + 2 Cob(II)yrinate a,c diamide + [Reduced NADPH---hemoprotein reductase] <=> 2 Triphosphate + 2 Adenosyl cobyrinate a,c diamide + [Oxidized NADPH---hemoprotein reductase] (R12184, EC 2.5.1.17). Catalysed by cob(I)alamin adenosyltransferase: RZS28_13510; cob(I)alamin adenosyltransferase: cobO (RZS28_06920).
2) Adenosyl cobyrinate a,c diamide => Adenosyl cobyrinate hexaamide. Adenosyl cobyrinate a,c diamide + 4 L-Glutamine + 4 ATP + 4 H2O <=> Adenosyl cobyrinate hexaamide + 4 L-Glutamate + 4 Orthophosphate + 4 ADP (R05225, EC 6.3.5.10). Catalysed by adenosylcobyric acid synthase: RZS28_06915.
3) Adenosyl cobyrinate hexaamide => Adenosyl cobinamide. ATP + Adenosyl cobyrinate hexaamide + (R)-1-Aminopropan-2-ol <=> ADP + Orthophosphate + Adenosyl cobinamide (R07302, EC 6.3.1.10). Catalysed by cobalamin biosynthesis protein CobC: cobD (RZS28_06905); adenosylcobinamide-phosphate synthase: cbiB (RZS28_06910).
4) Adenosyl cobinamide => Adenosyl cobinamide phosphate. Adenosyl cobinamide + ATP <=> Adenosyl cobinamide phosphate + ADP (R05221, EC 2.7.1.156). Catalysed by adenosylcobinamide kinase / adenosylcobinamide-phosphate guanylyltransferase: cobU (RZS28_08345). Alternatively: Adenosyl cobinamide + GTP <=> Adenosyl cobinamide phosphate + GDP (R06558, EC 2.7.1.156). Catalysed by adenosylcobinamide kinase / adenosylcobinamide-phosphate guanylyltransferase: cobU.
- Alternative to steps 3-4: Adenosyl cobyrinate hexaamide => Adenosyl cobinamide phosphate. Adenosyl cobyrinate hexaamide + D-1-Aminopropan-2-ol O-phosphate + ATP <=> Adenosyl cobinamide phosphate + ADP + Orthophosphate (R06529, EC 6.3.1.10). Catalysed by cobalamin biosynthesis protein CobC: cobD; adenosylcobinamide-phosphate synthase: cbiB.
5) Adenosyl cobinamide phosphate => Adenosine-GDP-cobinamide. Adenosyl cobinamide phosphate + GTP <=> Adenosine-GDP-cobinamide + Diphosphate (R05222, EC 2.7.7.62). Catalysed by adenosylcobinamide kinase / adenosylcobinamide-phosphate guanylyltransferase: cobU.
6) New starting compound: Dimethylbenzimidazole => N1-(5-Phospho-alpha-D-ribosyl)-5,6-dimethylbenzimidazole. Nicotinate D-ribonucleotide + Dimethylbenzimidazole <=> Nicotinate + N1-(5-Phospho-alpha-D-ribosyl)-5,6-dimethylbenzimidazole + H+ (R04148, EC 2.4.2.21). Catalysed by nicotinate-nucleotide--dimethylbenzimidazole phosphoribosyltransferase: cobT (RZS28_04265).
7) N1-(5-Phospho-alpha-D-ribosyl)-5,6-dimethylbenzimidazole => alpha-Ribazole. Reaction R04594. No gene is listed for this step.
8) Adenosine-GDP-cobinamide + alpha-Ribazole => Cobamide coenzyme. Cobamide coenzyme + GMP <=> Adenosine-GDP-cobinamide + alpha-Ribazole (R05223, EC 2.7.8.26). Catalysed by adenosylcobinamide-GDP ribazoletransferase: RZS28_04275.

Riboflavin biosynthesis, plants and bacteria, GTP => riboflavin/FMN/FAD (module M00125, partly present):
1) GTP => 2,5-Diamino-6-(5-phospho-D-ribosylamino)pyrimidin-4(3H)-one. GTP + 4 H2O <=> Formate + 2,5-Diamino-6-(5-phospho-D-ribosylamino)pyrimidin-4(3H)-one + 2 Orthophosphate (R00425, EC 3.5.4.25). Catalysed by 3,4-dihydroxy 2-butanone 4-phosphate synthase / GTP cyclohydrolase II: ribB (RZS28_00065).
2) 2,5-Diamino-6-(5-phospho-D-ribosylamino)pyrimidin-4(3H)-one => 5-Amino-6-(5'-phosphoribosylamino)uracil. 2,5-Diamino-6-(5-phospho-D-ribosylamino)pyrimidin-4(3H)-one + H2O <=> 5-Amino-6-(5'-phosphoribosylamino)uracil + Ammonia (R03459, EC 3.5.4.26). Catalysed by diaminohydroxyphosphoribosylaminopyrimidine deaminase / 5-amino-6-(5-phosphoribosylamino)uracil reductase: ribD (RZS28_14480).
3) 5-Amino-6-(5'-phosphoribosylamino)uracil => 5-Amino-6-(5'-phospho-D-ribitylamino)uracil. 5-Amino-6-(5'-phospho-D-ribitylamino)uracil + NADP+ <=> 5-Amino-6-(5'-phosphoribosylamino)uracil + NADPH + H+ (R03458, EC 1.1.1.193). Catalysed by diaminohydroxyphosphoribosylaminopyrimidine deaminase / 5-amino-6-(5-phosphoribosylamino)uracil reductase: ribD.
4) 5-Amino-6-(5'-phospho-D-ribitylamino)uracil => 5-Amino-6-(1-D-ribitylamino)uracil. Reaction R07280. No gene is listed for this step.
5) New starting compound: D-Ribulose 5-phosphate => L-3,4-Dihydroxybutan-2-one 4-phosphate. D-Ribulose 5-phosphate <=> L-3,4-Dihydroxybutan-2-one 4-phosphate + Formate (R07281, EC 4.1.99.12). Catalysed by 3,4-dihydroxy 2-butanone 4-phosphate synthase / GTP cyclohydrolase II: ribB.
6) 5-Amino-6-(1-D-ribitylamino)uracil + L-3,4-Dihydroxybutan-2-one 4-phosphate => 6,7-Dimethyl-8-(D-ribityl)lumazine. 5-Amino-6-(1-D-ribitylamino)uracil + L-3,4-Dihydroxybutan-2-one 4-phosphate <=> 6,7-Dimethyl-8-(D-ribityl)lumazine + 2 H2O + Orthophosphate (R04457, EC 2.5.1.78). Catalysed by 6,7-dimethyl-8-ribityllumazine synthase: ribH (RZS28_17025).
7) 6,7-Dimethyl-8-(D-ribityl)lumazine => Riboflavin. 2 6,7-Dimethyl-8-(D-ribityl)lumazine <=> Riboflavin + 5-Amino-6-(1-D-ribitylamino)uracil (R00066, EC 2.5.1.9). Catalysed by riboflavin synthase: RZS28_14485.
